Edwardsiella_ictaluri_Metacyc (JunGeng/Microbiota-D3): pyrimidine deoxyribonucleotides de novo biosynthesis IV
Organism: Edwardsiella ictaluri
5 reactions and 5 genes.

reaction | equation | compartment | EC | gene rule | PMID
CDP reductase | CDP + Red-Thioredoxin -> dCDP + Ox-Thioredoxin + H2O | system | 1.17.4.1 | nrdB | -
dCDP kinase | ATP + dCDP -> ADP + dCTP | system | 2.7.4.6 | adk or ndk | -
dTMP synthase;thymidylate synthase;5,10-methylenetetrahydrofolate:dUMP C-methyltransferase | dUMP + (-)CH2H4folate -> DIHYDROFOLATE-GLU-N + dTMP | system | 2.1.1.45 | thyA | -
thymidylate kinase;dTMP kinase | ATP + dTMP -> ADP + dTDP | system | 2.7.4.12, 2.7.4.13, 2.7.4.9 | tmk | -
dTDP kinase | ATP + dTDP -> ADP + dTTP | system | 2.7.4.6 | adk or ndk | -